A KEGG organism pathway
Organism: Eupeodes corollae (Eukaryotes > Animals > Insects > Diptera) (part 8 of 9)
Projected from a reference pathway through KEGG orthologs, so not all of it need apply to this organism.

Further reactions:
- 3,4-Dihydroxymandelaldehyde <=> 3,4-Dihydroxymandelate. 3,4-Dihydroxymandelaldehyde + NAD+ + H2O <=> 3,4-Dihydroxymandelate + NADH + H+ (R04882, EC 1.2.1.5). Catalysed by aldehyde dehydrogenase (NAD(P)+): Aldh-III.
- 3,4-Dihydroxymandelaldehyde <=> 3,4-Dihydroxymandelate. 3,4-Dihydroxymandelaldehyde + NADP+ + H2O <=> 3,4-Dihydroxymandelate + NADPH + H+ (R04883, EC 1.2.1.5). Catalysed by aldehyde dehydrogenase (NAD(P)+): Aldh-III.
- L-Normetanephrine <=> 3-Methoxy-4-hydroxyphenylglycolaldehyde. L-Normetanephrine + H2O + Oxygen <=> 3-Methoxy-4-hydroxyphenylglycolaldehyde + Ammonia + Hydrogen peroxide (R04893, EC 1.4.3.4). Catalysed by monoamine oxidase: shps.
- L-Glutamate 5-semialdehyde <=> L-Glutamate. L-Glutamate 5-semialdehyde + NAD+ + H2O <=> L-Glutamate + NADH + H+ (R00245, EC 1.2.1.88). Catalysed by 1-pyrroline-5-carboxylate dehydrogenase: P5CDh1.
- 3'-Phosphoadenylyl sulfate <=> Adenylyl sulfate. 3'-Phosphoadenylyl sulfate + H2O <=> Adenylyl sulfate + Orthophosphate (R00508, EC 3.1.3.7). Catalysed by 3'(2'), 5'-bisphosphate nucleotidase: 129938726; Golgi-resident PAP phosphatase: 129945360.
- D-Galactose <=> Galactitol. D-Galactose + NADH + H+ <=> Galactitol + NAD+ (R01093, EC 1.1.1.21). Catalysed by aldehyde reductase: 129940692, 129948345, 129952019.
- D-Galactose <=> Galactitol. D-Galactose + NADPH + H+ <=> Galactitol + NADP+ (R01095, EC 1.1.1.21). Catalysed by aldehyde reductase: 129940692, 129948345, 129952019.
- Lactose <=> alpha-D-Glucose + D-Galactose. Lactose + H2O <=> alpha-D-Glucose + D-Galactose (R01678, EC 3.2.1.23). Catalysed by beta-galactosidase: 129939947, 129941483.
- 1-Alkyl-2-acylglycerol <=> 1-Alkyl-2-acylglycerophosphoethanolamine. CDP-ethanolamine + 1-Alkyl-2-acylglycerol <=> CMP + 1-Alkyl-2-acylglycerophosphoethanolamine (R06364, EC 2.7.8.1). Catalysed by ethanolaminephosphotransferase: 129939944, 129949692, bbc.
- sn-Glycerol 3-phosphate <=> Glycerone phosphate. sn-Glycerol 3-phosphate + NAD+ <=> Glycerone phosphate + NADH + H+ (R00842, EC 1.1.1.8). Catalysed by glycerol-3-phosphate dehydrogenase (NAD+): 129954062.
- sn-Glycerol 3-phosphate <=> Glycerol. ATP + Glycerol <=> ADP + sn-Glycerol 3-phosphate (R00847, EC 2.7.1.30). Catalysed by glycerol kinase: 129940397, Gk2 (129944182), Gk1 (129945638), mri (129945639).
- sn-Glycerol 3-phosphate <=> Glycerone phosphate. sn-Glycerol 3-phosphate + FAD <=> Glycerone phosphate + FADH2 (R00848, EC 1.1.5.3). Catalysed by glycerol-3-phosphate dehydrogenase: 129949086.
- Acylglycerone phosphate <=> O-Alkylglycerone phosphate. Acylglycerone phosphate + Long-chain alcohol <=> O-Alkylglycerone phosphate + Long-chain acid anion (R04311, EC 2.5.1.26). Catalysed by alkyldihydroxyacetonephosphate synthase: Agps (129949289).
- 2-Acetyl-1-alkyl-sn-glycero-3-phosphocholine <=> 1-Organyl-2-lyso-sn-glycero-3-phosphocholine. Acetyl-CoA + 1-Organyl-2-lyso-sn-glycero-3-phosphocholine <=> CoA + 2-Acetyl-1-alkyl-sn-glycero-3-phosphocholine (R03437, EC 2.3.1.67). Catalysed by lysophosphatidylcholine acyltransferase / lyso-PAF acetyltransferase: LPCAT (129945937).
- 1-Organyl-2-lyso-sn-glycero-3-phosphocholine <=> 1-Radyl-2-acyl-sn-glycero-3-phosphocholine. Acyl-CoA + 1-Organyl-2-lyso-sn-glycero-3-phosphocholine <=> CoA + 1-Radyl-2-acyl-sn-glycero-3-phosphocholine (R03438, EC 2.3.1.23). Catalysed by lysophosphatidylcholine acyltransferase / lyso-PAF acetyltransferase: LPCAT.
- 1-Organyl-2-lyso-sn-glycero-3-phosphocholine <=> 1-Radyl-2-acyl-sn-glycero-3-phosphocholine. 1-Radyl-2-acyl-sn-glycero-3-phosphocholine + H2O <=> 1-Organyl-2-lyso-sn-glycero-3-phosphocholine + Carboxylate (R07387, EC 3.1.1.4). Catalysed by secretory phospholipase A2: 129938791, 129939082, 129939083, GXIVsPLA2, 129946203, 129947164, GIIIspla2; calcium-independent phospholipase A2: iPLA2-VIA.
- 2-Acetyl-1-alkyl-sn-glycero-3-phosphocholine <=> 1-Organyl-2-lyso-sn-glycero-3-phosphocholine. 2-Acetyl-1-alkyl-sn-glycero-3-phosphocholine + H2O <=> 1-Organyl-2-lyso-sn-glycero-3-phosphocholine + Acetate (R04452, EC 3.1.1.47). Catalysed by platelet-activating factor acetylhydrolase IB subunit alpha: Lis-1 (129939704); platelet-activating factor acetylhydrolase IB subunit beta/gamma: Paf-AHalpha (129944596).
- 1,2-Diacyl-sn-glycerol <=> Phosphatidate. ATP + 1,2-Diacyl-sn-glycerol <=> ADP + Phosphatidate (R02240, EC 2.7.1.107). Catalysed by diacylglycerol kinase (ATP): 129939351, 129942687, rdgA (129947773), Dgk (129949023), Dgkepsilon (129950301).
- N-Acetyl-D-glucosamine 6-phosphate <=> D-Glucosamine 6-phosphate. N-Acetyl-D-glucosamine 6-phosphate + H2O <=> D-Glucosamine 6-phosphate + Acetate (R02059, EC 3.5.1.25). Catalysed by N-acetylglucosamine-6-phosphate deacetylase: 129945390.
- cis-4-Hydroxy-D-proline <=> 1-Pyrroline-4-hydroxy-2-carboxylate. cis-4-Hydroxy-D-proline + Oxygen <=> 1-Pyrroline-4-hydroxy-2-carboxylate + Hydrogen peroxide (R04221, EC 1.4.3.3). Catalysed by D-amino-acid oxidase: Daao2.
- 3-(Methylthio)propanoate <=> 1,2-Dihydroxy-5-(methylthio)pent-1-en-3-one. 1,2-Dihydroxy-5-(methylthio)pent-1-en-3-one + Oxygen <=> 3-(Methylthio)propanoate + Formate + CO (R07363, EC 1.13.11.53). Catalysed by 1,2-dihydroxy-3-keto-5-methylthiopentene dioxygenase: Adi1.
- Phytic acid <=> 1-Diphosinositol pentakisphosphate. ATP + Phytic acid <=> ADP + 1-Diphosinositol pentakisphosphate (R05799, EC 2.7.4.24). Catalysed by inositol-hexakisphosphate/diphosphoinositol-pentakisphosphate 1-kinase: l(1)G0196 (129947675).
- 1-Diphosinositol pentakisphosphate <=> 1D-myo-Inositol 1,5-bis(diphosphate) 2,3,4,6-tetrakisphosphate. ATP + 1-Diphosinositol pentakisphosphate <=> ADP + 1D-myo-Inositol 1,5-bis(diphosphate) 2,3,4,6-tetrakisphosphate (R10548, EC 2.7.4.21). Catalysed by inositol-hexakisphosphate 5-kinase: Ip6k (129948824).
- Phytic acid <=> 5-PP-InsP5. ATP + Phytic acid <=> ADP + 5-PP-InsP5 (R09087, EC 2.7.4.21). Catalysed by inositol-hexakisphosphate 5-kinase: Ip6k.
- 5-PP-InsP5 <=> 1D-myo-Inositol 1,5-bis(diphosphate) 2,3,4,6-tetrakisphosphate. ATP + 5-PP-InsP5 <=> ADP + 1D-myo-Inositol 1,5-bis(diphosphate) 2,3,4,6-tetrakisphosphate (R08964, EC 2.7.4.24). Catalysed by inositol-hexakisphosphate/diphosphoinositol-pentakisphosphate 1-kinase: l(1)G0196.
- 1-Acylglycerol <=> 1-Acyl-sn-glycerol 3-phosphate. ATP + 1-Acylglycerol <=> ADP + 1-Acyl-sn-glycerol 3-phosphate (R02757, EC 2.7.1.94). Catalysed by acylglycerol kinase: Mulk (129947605).
- 1-Acylglycerol <=> 1,2-Diacyl-sn-glycerol. Acyl-CoA + 1-Acylglycerol <=> CoA + 1,2-Diacyl-sn-glycerol (R03755, EC 2.3.1.22). Catalysed by 2-acylglycerol O-acyltransferase 2: 129949834, 129949835, Dgat2 (129949837).
- 1-Acylglycerol <=> 1,2-Diacyl-sn-glycerol. 2,3-Dehydroacyl-CoA + 1-Acylglycerol <=> CoA + 1,2-Diacyl-sn-glycerol (R03756, EC 2.3.1.22). Catalysed by 2-acylglycerol O-acyltransferase 2: 129949834, 129949835, Dgat2.
- Globotriaosylceramide <=> Globoside. H2O + Globoside <=> N-Acetyl-D-galactosamine + Globotriaosylceramide (R05963, EC 3.2.1.52). Catalysed by hexosaminidase: Hexo2, 129946142, 129946334.
- Globoside <=> IV4-alpha-Gal-Gb4Cer. UDP-D-galactose + Globoside <=> UDP + IV4-alpha-Gal-Gb4Cer (R11376, EC 2.4.1.228). Catalysed by lactosylceramide 4-alpha-galactosyltransferase: 129949226.
- NORint <=> NOR2 antigen. UDP-D-galactose + NORint <=> UDP + NOR2 antigen (R11377, EC 2.4.1.228). Catalysed by lactosylceramide 4-alpha-galactosyltransferase: 129949226.
- GM2 <=> GM1. GM1 + H2O <=> GM2 + D-Galactose (R06010, EC 3.2.1.23). Catalysed by beta-galactosidase: 129939947, 129941483.
- GM3 <=> GM2. GM2 + H2O <=> GM3 + N-Acetyl-D-galactosamine (R06004, EC 3.2.1.52). Catalysed by hexosaminidase: Hexo2, 129946142, 129946334.
- Phosphatidylethanolamine <=> Phosphatidate. Phosphatidylethanolamine + H2O <=> Ethanolamine + Phosphatidate (R02051, EC 3.1.4.4). Catalysed by phospholipase D1/2: Pld; phospholipase D3/4: 129947109.
- CDP-diacylglycerol <=> Phosphatidylglycerophosphate. CDP-diacylglycerol + sn-Glycerol 3-phosphate <=> CMP + Phosphatidylglycerophosphate (R01801, EC 2.7.8.5). Catalysed by CDP-diacylglycerol---glycerol-3-phosphate 3-phosphatidyltransferase: PGS1 (129941618).
- CDP-diacylglycerol + Phosphatidylglycerol <=> Cardiolipin. Phosphatidylglycerol + CDP-diacylglycerol <=> Cardiolipin + CMP (R02030, EC 2.7.8.41). Catalysed by cardiolipin synthase (CMP-forming): CLS (129940394).
- D-Glucose 6-phosphate <=> D-Glucose. ATP + D-Glucose <=> ADP + D-Glucose 6-phosphate (R00299, EC 2.7.1.1, 2.7.1.2). Catalysed by hexokinase: 129944317, 129949261, 129953367; glucokinase: 129949262.
- D-Glucose 6-phosphate <=> D-Glucose. D-Glucose 6-phosphate + H2O <=> D-Glucose + Orthophosphate (R00303, EC 3.1.3.9). Catalysed by glucose-6-phosphatase: G6P.
- D-Glucose 6-phosphate <=> D-Fructose 6-phosphate (R00771, EC 5.3.1.9). Catalysed by glucose-6-phosphate isomerase: Pgi.
- D-Glucose 6-phosphate <=> 1D-myo-Inositol 3-phosphate (R07324, EC 5.5.1.4). Catalysed by myo-inositol-1-phosphate synthase: Inos (129939641).
- D-Ornithine <=> 5-Amino-2-oxopentanoic acid. D-Ornithine + H2O + Oxygen <=> 5-Amino-2-oxopentanoic acid + Ammonia + Hydrogen peroxide (R02457, EC 1.4.3.3). Catalysed by D-amino-acid oxidase: Daao2.
- Lactosylceramide <=> Glucosylceramide. Lactosylceramide + H2O <=> Glucosylceramide + D-Galactose (R03355, EC 3.2.1.23). Catalysed by beta-galactosidase: 129939947, 129941483.
- Lactosylceramide sulfate <=> Gangliotriaosylceramide-II3 sulfate. Gangliotriaosylceramide-II3 sulfate + H2O <=> Lactosylceramide sulfate + N-Acetyl-D-galactosamine (R12963, EC 3.2.1.52). Catalysed by hexosaminidase: Hexo2, 129946142, 129946334.
- Glutathione <=> Cys-Gly. Glutathione + H2O <=> Cys-Gly + L-Glutamate (R00494, EC 3.4.19.13). Catalysed by gamma-glutamyltranspeptidase / glutathione hydrolase / leukotriene-C4 hydrolase: 129945989, 129948489, 129948490.
- Cys-Gly <=> Glycine + L-Cysteine. Cys-Gly + H2O <=> L-Cysteine + Glycine (R00899, EC 3.4.11.1, 3.4.11.2). Catalysed by leucyl aminopeptidase: Dip-B (129939085), 129940275; aminopeptidase N: 129938346, 129944476, 129944477, superdeath (129954013), 129954190; cytosol aminopeptidase: 129943205, 129948418.
- Glutathione <=> (5-L-Glutamyl)-L-amino acid. Glutathione + L-Amino acid <=> Cys-Gly + (5-L-Glutamyl)-L-amino acid (R01262, EC 2.3.2.2). Catalysed by gamma-glutamyltranspeptidase / glutathione hydrolase / leukotriene-C4 hydrolase: 129945989, 129948489, 129948490.
- (5-L-Glutamyl)-L-amino acid <=> 5-Oxoproline. (5-L-Glutamyl)-L-amino acid <=> 5-Oxoproline + L-Amino acid (R03749, EC 4.3.2.9). Catalysed by gamma-glutamylcyclotransferase: 129938600.
- Glutathione <=> R-S-Glutathione. RX + Glutathione <=> Halide + R-S-Glutathione (R03522, EC 2.5.1.18). Catalysed by glutathione S-transferase: 129939535, gfzf (129942130), 129942858, 129943075, 129943076, 129944402, 129944403, 129944449, 129944450, GstT4 (129946549), 129947323, 129948097, 129948098, GstE11 (129951648), GstE14 (129952943), GstE13 (129952944), GstE12 (129952945), 129952946, 129952948, 129952949, 129952950, 129952951, 129952952, 129952955, GstD11 (129954036); prostaglandin-H2 D-isomerase / glutathione transferase: GstS1 (129949879).
- R-S-Glutathione <=> R-S-Cysteinylglycine. R-S-Glutathione + H2O <=> R-S-Cysteinylglycine + L-Glutamate (R03916, EC 2.3.2.2). Catalysed by gamma-glutamyltranspeptidase / glutathione hydrolase / leukotriene-C4 hydrolase: 129945989, 129948489, 129948490.
- R-S-Cysteinylglycine <=> S-Substituted L-cysteine. R-S-Cysteinylglycine + H2O <=> S-Substituted L-cysteine + Glycine (R04951, EC 3.4.11.1, 3.4.11.2). Catalysed by leucyl aminopeptidase: Dip-B, 129940275; aminopeptidase N: 129938346, 129944476, 129944477, superdeath, 129954190; cytosol aminopeptidase: 129943205, 129948418.
- Glutathione <=> 5-Oxoproline + Cys-Gly. Glutathione <=> Cys-Gly + 5-Oxoproline (R11861, EC 4.3.2.7). Catalysed by glutathione-specific gamma-glutamylcyclotransferase: 129939077, 129954057.
- Glutathione disulfide <=> Glutathione. Hydrogen peroxide + 2 Glutathione <=> Glutathione disulfide + 2 H2O (R00274, EC 1.11.1.9). Catalysed by glutathione peroxidase: Gtpx (129946145).
- Glutathione disulfide <=> Glutathione. 2 Glutathione + ROOH <=> Glutathione disulfide + H2O + ROH (R12578, EC 1.11.1.27). Catalysed by peroxiredoxin 6: Prx6a.
- Paragloboside <=> IV4Gala-nLc4-Cer. UDP-D-galactose + Paragloboside <=> UDP + IV4Gala-nLc4-Cer (R11375, EC 2.4.1.228). Catalysed by lactosylceramide 4-alpha-galactosyltransferase: 129949226.
- Peptide <=> L-Proline. Peptide + H2O <=> L-Proline + Peptide (R00135, EC 3.4.11.5). Catalysed by cytosol aminopeptidase: 129943205, 129948418.
- Pyridoxal <=> Pyridoxal phosphate. Pyridoxal phosphate + H2O <=> Pyridoxal + Orthophosphate (R00173, EC 3.1.3.74). Catalysed by pyridoxal phosphate phosphatase PHOSPHO2: 129945693.
- P1,P3-Bis(5'-adenosyl) triphosphate <=> ADP. P1,P3-Bis(5'-adenosyl) triphosphate + H2O <=> ADP + AMP (R00187, EC 3.6.1.29). Catalysed by ectonucleotide pyrophosphatase/phosphodiesterase family member 4: 129946791.
- L-Asparagine <=> L-Aspartate. L-Asparagine + H2O <=> L-Aspartate + Ammonia (R00485, EC 3.5.1.1). Catalysed by L-asparaginase / beta-aspartyl-peptidase: 129946129, 129947589.
- L-Asparagine <=> L-Aspartate. ATP + L-Aspartate + L-Glutamine + H2O <=> AMP + Diphosphate + L-Asparagine + L-Glutamate (R00578, EC 6.3.5.4). Catalysed by asparagine synthase (glutamine-hydrolysing): AsnS (129946755).
- IDP <=> IMP. IDP + H2O <=> IMP + Orthophosphate (R00961, EC 3.6.1.6). Catalysed by ectonucleoside triphosphate diphosphohydrolase 5/6: NTPase; soluble calcium-activated nucleotidase 1: 129940656.
- ITP <=> IMP. ITP + H2O <=> IMP + Diphosphate (R00720, EC 3.6.1.66). Catalysed by XTP/dITP diphosphohydrolase: 129951695.
- ITP <=> IDP. ATP + IDP <=> ADP + ITP (R00722, EC 2.7.4.6). Catalysed by nucleoside-diphosphate kinase: nmdyn-D6, awd, nmdyn-D7.
- Ethanol <=> Acetaldehyde. Ethanol + NADP+ <=> Acetaldehyde + NADPH + H+ (R00746, EC 1.1.1.2). Catalysed by alcohol dehydrogenase (NADP+): 129943537.
- Ethanol <=> Acetaldehyde. Ethanol + NAD+ <=> Acetaldehyde + NADH + H+ (R00754, EC 1.1.1.1). Catalysed by alcohol dehydrogenase: 129947910; S-(hydroxymethyl)glutathione dehydrogenase / alcohol dehydrogenase: Fdh.
- D-Sorbitol <=> D-Fructose. D-Sorbitol + NAD+ <=> D-Fructose + NADH + H+ (R00875, EC 1.1.1.14). Catalysed by L-iditol 2-dehydrogenase: Sodh2.
- P1,P4-Bis(5'-uridyl) tetraphosphate <=> UTP. P1,P4-Bis(5'-uridyl) tetraphosphate + H2O <=> UTP + UMP (R00969, EC 3.6.1.17). Catalysed by bis(5'-nucleosidyl)-tetraphosphatase: Apf.
- Dolichyl phosphate D-mannose <=> GDP-mannose + Dolichyl phosphate. GDP-mannose + Dolichyl phosphate <=> GDP + Dolichyl phosphate D-mannose (R01009, EC 2.4.1.83). Catalysed by dolichol-phosphate mannosyltransferase: Dpm1 (129953885); dolichol-phosphate mannosyltransferase subunit 3: Dpm3 (129940242).
- D-Ribose <=> D-Ribose 5-phosphate. ATP + D-Ribose <=> ADP + D-Ribose 5-phosphate (R01051, EC 2.7.1.15). Catalysed by ribokinase: 129947464.
- ADP-ribose <=> D-Ribose 5-phosphate. ADP-ribose + H2O <=> AMP + D-Ribose 5-phosphate (R01054, EC 3.6.1.13). Catalysed by ADP-ribose diphosphatase: 129947351.
- Histamine <=> L-Histidine. L-Histidine <=> Histamine + CO2 (R01167, EC 4.1.1.22). Catalysed by histidine decarboxylase: Hdc (129952212).
- P1,P4-Bis(5'-guanosyl) tetraphosphate <=> GTP. P1,P4-Bis(5'-guanosyl) tetraphosphate + H2O <=> GTP + GMP (R01232, EC 3.6.1.17). Catalysed by bis(5'-nucleosidyl)-tetraphosphatase: Apf.
- 2-Oxosuccinamate <=> Oxaloacetate. 2-Oxosuccinamate + H2O <=> Oxaloacetate + Ammonia (R00348, EC 3.5.1.3). Catalysed by omega-amidase: 129939517, 129939825, 129940677, 129941051.
- Acyl-[acyl-carrier protein] <=> trans-2,3-Dehydroacyl-[acyl-carrier protein]. Acyl-[acyl-carrier protein] + NADP+ <=> trans-2,3-Dehydroacyl-[acyl-carrier protein] + NADPH + H+ (R01404, EC 1.3.1.-). Catalysed by fatty acid synthase, animal type: 129941370, FASN3, FASN1; mitochondrial enoyl-[acyl-carrier protein] reductase / trans-2-enoyl-CoA reductase: 129938512.
- D-Xylose <=> D-Xylonolactone. D-Xylose + NADP+ <=> D-Xylonolactone + NADPH + H+ (R01430, EC 1.1.1.179). Catalysed by dihydrodiol dehydrogenase / D-xylose 1-dehydrogenase (NADP): 129939640, 129949767, 129950130.
- D-Xylose <=> Xylitol. Xylitol + NADP+ <=> D-Xylose + NADPH + H+ (R01431, EC 1.1.1.21). Catalysed by aldehyde reductase: 129940692, 129948345, 129952019.
- Deoxycytidine <=> dCMP. dCMP + H2O <=> Deoxycytidine + Orthophosphate (R01664, EC 3.1.3.5). Catalysed by 5'-nucleotidase: Nt5b, 129950247; 5'-nucleotidase: 129951720.
- Deoxycytidine <=> dCMP. ATP + Deoxycytidine <=> ADP + dCMP (R01666, EC 2.7.1.145). Catalysed by deoxynucleoside kinase: 129942128.
- Pyridoxal <=> Pyridoxamine. Pyridoxamine + H2O + Oxygen <=> Pyridoxal + Ammonia + Hydrogen peroxide (R01710, EC 1.4.3.5). Catalysed by pyridoxamine 5'-phosphate oxidase: 129943290.
- Pyridoxal <=> Pyridoxine. Pyridoxine + Oxygen <=> Pyridoxal + Hydrogen peroxide (R01711, EC 1.4.3.5). Catalysed by pyridoxamine 5'-phosphate oxidase: 129943290.
- (R)-S-Lactoylglutathione <=> (R)-Lactate. (R)-S-Lactoylglutathione + H2O <=> Glutathione + (R)-Lactate (R01736, EC 3.1.2.6). Catalysed by hydroxyacylglutathione hydrolase: tzn (129953916).
- D-Sorbitol <=> alpha-D-Glucose. D-Sorbitol + NADP+ <=> alpha-D-Glucose + NADPH + H+ (R01787, EC 1.1.1.21). Catalysed by aldehyde reductase: 129940692, 129948345, 129952019.
- D-Glucosamine <=> D-Glucosamine 6-phosphate. ATP + D-Glucosamine <=> ADP + D-Glucosamine 6-phosphate (R01961, EC 2.7.1.1). Catalysed by hexokinase: 129944317, 129949261, 129953367.
- Imidazole-4-acetaldehyde <=> Imidazole-4-acetate. Imidazole-4-acetaldehyde + NAD+ + H2O <=> Imidazole-4-acetate + NADH + H+ (R04065, EC 1.2.1.3). Catalysed by aldehyde dehydrogenase (NAD+): 129942676, Aldh; aldehyde dehydrogenase family 7 member A1: Aldh7A1.
- N-Methylhistamine <=> Methylimidazole acetaldehyde. N-Methylhistamine + H2O + Oxygen <=> Methylimidazole acetaldehyde + Ammonia + Hydrogen peroxide (R04674, EC 1.4.3.4). Catalysed by monoamine oxidase: shps.
- Methylimidazole acetaldehyde <=> Methylimidazoleacetic acid. Methylimidazole acetaldehyde + NAD+ + H2O <=> Methylimidazoleacetic acid + NADH + H+ (R04996, EC 1.2.1.5). Catalysed by aldehyde dehydrogenase (NAD(P)+): Aldh-III.
- 5alpha-Pregnane-3,20-dione <=> Progesterone. 5alpha-Pregnane-3,20-dione + NADP+ <=> Progesterone + NADPH + H+ (R02208, EC 1.3.1.22). Catalysed by 3-oxo-5-alpha-steroid 4-dehydrogenase 3 / polyprenol reductase: 129939080.
- Arachidonate <=> Phosphatidylcholine. Phosphatidylcholine + H2O <=> 1-Acyl-sn-glycero-3-phosphocholine + Arachidonate (R01317, EC 3.1.1.4). Catalysed by secretory phospholipase A2: 129938791, 129939082, 129939083, GXIVsPLA2, 129946203, 129947164, GIIIspla2; calcium-independent phospholipase A2: iPLA2-VIA.
- Prostaglandin D2 <=> Prostaglandin H2. Prostaglandin H2 <=> Prostaglandin D2 (R02266, EC 5.3.99.2). Catalysed by prostaglandin-H2 D-isomerase / glutathione transferase: GstS1.
- Nicotinamide-beta-riboside <=> Nicotinamide. Nicotinamide-beta-riboside + Orthophosphate <=> Nicotinamide + alpha-D-Ribose 1-phosphate (R02294, EC 2.4.2.1). Catalysed by purine-nucleoside phosphorylase: 129945822.
- Nicotinamide-beta-riboside <=> Nicotinamide D-ribonucleotide. Nicotinamide D-ribonucleotide + H2O <=> Nicotinamide-beta-riboside + Orthophosphate (R02323, EC 3.1.3.5). Catalysed by 5'-nucleotidase: Nt5b, 129950247; 5'-nucleotidase: 129951720.
- Nicotinamide D-ribonucleotide <=> NAD+. ATP + Nicotinamide D-ribonucleotide <=> Diphosphate + NAD+ (R00137, EC 2.7.7.1, 2.7.7.18). Catalysed by nicotinamide mononucleotide adenylyltransferase: Nmnat.
- Bilirubin <=> Bilirubin beta-diglucuronide. 2 UDP-glucuronate + Bilirubin <=> 2 UDP + Bilirubin beta-diglucuronide (R02389, EC 2.4.1.17). Catalysed by glucuronosyltransferase: 129938384, 129940232, Ugt316A1, 129941639, 129942112, 129944661, 129944662, 129944723, 129944724, 129945246, 129946362, 129947719, 129948081, 129948198, 129948878, 129948879, 129948880, 129948881, 129948882, 129949013, 129949017, 129949456, 129949457, Ugt301D1, 129950000, 129950293, 129950341, 129950471, 129950844, Ugt317A1, 129951481, Ugt36A1, 129951641, 129951642, 129951643, 129951644, 129951645, 129951861, 129952280, 129952344, 129952701.
- Bilirubin <=> Biliverdin. Bilirubin + NAD+ <=> Biliverdin + NADH + H+ (R02391, EC 1.3.1.24). Catalysed by biliverdin reductase / flavin reductase: 129938982.
- Bilirubin <=> Biliverdin. Bilirubin + NADP+ <=> Biliverdin + NADPH + H+ (R02393, EC 1.3.1.24). Catalysed by biliverdin reductase / flavin reductase: 129938982.
- Cysteamine <=> Hypotaurine. Cysteamine + Oxygen <=> Hypotaurine (R02467, EC 1.13.11.19). Catalysed by cysteamine dioxygenase: 129946680.
- Deoxycytidine <=> Deoxyuridine. Deoxycytidine + H2O <=> Deoxyuridine + Ammonia (R02485, EC 3.5.4.5). Catalysed by cytidine deaminase: 129944551, 129949347.
- Deoxyuridine <=> dUMP. ATP + Deoxyuridine <=> ADP + dUMP (R02099, EC 2.7.1.145). Catalysed by deoxynucleoside kinase: 129942128.
- Deoxyuridine <=> dUMP. dUMP + H2O <=> Deoxyuridine + Orthophosphate (R02102, EC 3.1.3.5). Catalysed by 5'-nucleotidase: Nt5b, 129950247; 5'-nucleotidase: 129951720.
- Deoxyuridine <=> Uracil. Deoxyuridine + Orthophosphate <=> Uracil + 2-Deoxy-D-ribose 1-phosphate (R02484, EC 2.4.2.3, 2.4.2.1). Catalysed by uridine phosphorylase: 129939372, 129954189; purine-nucleoside phosphorylase: 129945822.
- Cinnamoyl-CoA <=> trans-Cinnamate. ATP + trans-Cinnamate + CoA <=> AMP + Diphosphate + Cinnamoyl-CoA (R02255, EC 6.2.1.12). Catalysed by 4-coumarate--CoA ligase: pdgy, 129952874.
- (R)-Lactaldehyde <=> Methylglyoxal. (R)-Lactaldehyde + NAD+ <=> Methylglyoxal + NADH + H+ (R02527, EC 1.1.1.79). Catalysed by glyoxylate/hydroxypyruvate reductase: 129940678.
- (R)-S-Lactoylglutathione <=> Methylglyoxal. (R)-S-Lactoylglutathione <=> Glutathione + Methylglyoxal (R02530, EC 4.4.1.5). Catalysed by lactoylglutathione lyase: 129942245, 129947847.
- Prostaglandin E2 <=> Prostaglandin H2. Prostaglandin H2 <=> Prostaglandin E2 (R02265, EC 5.3.99.3). Catalysed by microsomal prostaglandin-E synthase 2: Su(P) (129947530); cytosolic prostaglandin-E synthase: p23 (129941937).
- N-Trimethyl-2-aminoethylphosphonate <=> CMP-N-trimethyl-2-aminoethylphosphonate. CTP + N-Trimethyl-2-aminoethylphosphonate <=> Diphosphate + CMP-N-trimethyl-2-aminoethylphosphonate (R02590, EC 2.7.7.15). Catalysed by choline-phosphate cytidylyltransferase: 129944436.
- beta-D-Fructose 6-phosphate <=> alpha-D-Glucose 6-phosphate. alpha-D-Glucose 6-phosphate <=> beta-D-Fructose 6-phosphate (R02740, EC 5.3.1.9). Catalysed by glucose-6-phosphate isomerase: Pgi.
- 2-Deoxy-D-ribose 5-phosphate <=> D-Glyceraldehyde 3-phosphate. 2-Deoxy-D-ribose 5-phosphate <=> D-Glyceraldehyde 3-phosphate + Acetaldehyde (R01066, EC 4.1.2.4). Catalysed by deoxyribose-phosphate aldolase: Dera (129952327).
- 2-Deoxy-D-ribose 5-phosphate <=> Deoxyribose. 2-Deoxy-D-ribose 5-phosphate + ADP <=> Deoxyribose + ATP (R02750, EC 2.7.1.15). Catalysed by ribokinase: 129947464.
- P1,P4-Bis(5'-xanthosyl) tetraphosphate <=> XTP. P1,P4-Bis(5'-xanthosyl) tetraphosphate + H2O <=> XTP + Xanthosine 5'-phosphate (R02805, EC 3.6.1.17). Catalysed by bis(5'-nucleosidyl)-tetraphosphatase: Apf.
- XTP <=> Xanthosine 5'-phosphate. XTP + H2O <=> Xanthosine 5'-phosphate + Diphosphate (R02720, EC 3.6.1.66). Catalysed by XTP/dITP diphosphohydrolase: 129951695.
- 5-Hydroxyindoleacetaldehyde <=> Serotonin. Serotonin + H2O + Oxygen <=> 5-Hydroxyindoleacetaldehyde + Ammonia + Hydrogen peroxide (R02908, EC 1.4.3.4). Catalysed by monoamine oxidase: shps.
- Pantetheine <=> Pantetheine 4'-phosphate. ATP + Pantetheine <=> ADP + Pantetheine 4'-phosphate (R02971, EC 2.7.1.33). Catalysed by type II pantothenate kinase: 129939858, fbl.
- Leukotriene B4 <=> Leukotriene A4. Leukotriene A4 + H2O <=> Leukotriene B4 (R03057, EC 3.3.2.6). Catalysed by leukotriene-A4 hydrolase: 129950294.
- 3-Mercaptolactate <=> Mercaptopyruvate. 3-Mercaptolactate + NAD+ <=> Mercaptopyruvate + NADH + H+ (R03104, EC 1.1.1.27). Catalysed by L-lactate dehydrogenase: 129946696.
- 4-Trimethylammoniobutanal <=> 4-Trimethylammoniobutanoate. 4-Trimethylammoniobutanal + NAD+ + H2O <=> 4-Trimethylammoniobutanoate + NADH + H+ (R03283, EC 1.2.1.3). Catalysed by aldehyde dehydrogenase (NAD+): 129942676, Aldh; aldehyde dehydrogenase family 7 member A1: Aldh7A1.
- 4-Trimethylammoniobutanoate <=> Carnitine. 4-Trimethylammoniobutanoate + 2-Oxoglutarate + Oxygen <=> Carnitine + Succinate + CO2 (R02397, EC 1.14.11.1). Catalysed by gamma-butyrobetaine dioxygenase: 129938532, 129945566, Tmlh (129948842).
- Pseudouridine <=> Pseudouridine 5'-phosphate. ATP + Pseudouridine <=> ADP + Pseudouridine 5'-phosphate (R03315, EC 2.7.1.83). Catalysed by pseudouridylate synthase / pseudouridine kinase: 129945960.
- Protein lysine <=> Procollagen 5-hydroxy-L-lysine. Protein lysine + 2-Oxoglutarate + Oxygen <=> Procollagen 5-hydroxy-L-lysine + Succinate + CO2 (R03376, EC 1.14.11.4). Catalysed by procollagen-lysine,2-oxoglutarate 5-dioxygenase, invertebrate: Plod (129942929).
- Procollagen 5-hydroxy-L-lysine <=> 5-(D-Galactosyloxy)-L-lysine-procollagen. UDP-alpha-D-galactose + Procollagen 5-hydroxy-L-lysine <=> UDP + 5-(D-Galactosyloxy)-L-lysine-procollagen (R03380, EC 2.4.1.50). Catalysed by collagen beta-1,O-galactosyltransferase: 129941438.
- L-Hydroxylysine <=> 5-Phosphooxy-L-lysine. GTP + L-Hydroxylysine <=> GDP + 5-Phosphooxy-L-lysine (R03378, EC 2.7.1.81). Catalysed by hydroxylysine kinase: 129949043.
- 1-(1-Alkenyl)-sn-glycero-3-phosphoethanolamine <=> sn-Glycero-3-phosphoethanolamine. 1-(1-Alkenyl)-sn-glycero-3-phosphoethanolamine + H2O <=> Aldehyde + sn-Glycero-3-phosphoethanolamine (R03415, EC 3.3.2.2). Catalysed by alkenylglycerophosphocholine hydrolase: 129942263.
- Phylloquinone <=> Vitamin K1 epoxide. Phylloquinone + Oxidized dithiothreitol + H2O <=> Vitamin K1 epoxide + Dithiothreitol (R03511, EC 1.17.4.4). Catalysed by vitamin-K-epoxide reductase (warfarin-sensitive): Vkor (129947933).
- Vitamin K1 epoxide <=> Phylloquinol. Gla protein + Vitamin K1 epoxide + H2O <=> Gla protein precursor + Phylloquinol + CO2 + Oxygen (R05144, EC 4.1.1.90). Catalysed by vitamin K-dependent gamma-carboxylase: 129946951.
- 2-Hydroxyglutarate <=> 2-Oxoglutarate. 2-Hydroxyglutarate + FAD <=> 2-Oxoglutarate + FADH2 (R03534, EC 1.1.99.2). Catalysed by 2-hydroxyglutarate dehydrogenase: L2HGDH (129951749).
- Carbamate <=> Carbamoyl phosphate. ATP + Carbamate <=> ADP + Carbamoyl phosphate (R01395, EC 6.3.5.5). Catalysed by carbamoyl-phosphate synthase / aspartate carbamoyltransferase / dihydroorotase: rudimentary.
- Hydrogen selenide <=> Selenophosphoric acid. ATP + Hydrogen selenide + H2O <=> AMP + Selenophosphoric acid + Orthophosphate (R03595, EC 2.7.9.3). Catalysed by selenide, water dikinase: Sps2 (129941697), Sps1 (129951499).
- Selenophosphoric acid <=> L-Selenocysteinyl-tRNA(Sec). O-Phosphoseryl-tRNA(Sec) + Selenophosphoric acid + H2O <=> L-Selenocysteinyl-tRNA(Sec) + 2 Orthophosphate (R08224, EC 2.9.1.2). Catalysed by O-phospho-L-seryl-tRNASec:L-selenocysteinyl-tRNA synthase: 129938969.
- Linoleate <=> Phosphatidylcholine. Phosphatidylcholine + H2O <=> 1-Acyl-sn-glycero-3-phosphocholine + Linoleate (R07064, EC 3.1.1.4). Catalysed by secretory phospholipase A2: 129938791, 129939082, 129939083, GXIVsPLA2, 129946203, 129947164, GIIIspla2; calcium-independent phospholipase A2: iPLA2-VIA.
- Glutaminyl-tRNA <=> L-Glutamine. ATP + L-Glutamine + tRNA(Gln) <=> AMP + Diphosphate + Glutaminyl-tRNA (R03652, EC 6.1.1.18). Catalysed by glutaminyl-tRNA synthetase: GlnRS (129939120).
- L-Dopachrome <=> 5,6-Dihydroxyindole-2-carboxylate (R03673, EC 5.3.3.12). Catalysed by dopachrome tautomerase: 129940302.
- 5,6-Dihydroxyindole <=> Indole-5,6-quinone. 2 5,6-Dihydroxyindole + Oxygen <=> 2 Indole-5,6-quinone + 2 H2O (R04884, EC 1.14.18.1). Catalysed by tyrosinase: 129949398, 129950118, 129950225.
- 2-Dehydro-3-deoxy-L-fuconate <=> L-Fuconate. L-Fuconate <=> 2-Dehydro-3-deoxy-L-fuconate + H2O (R03688, EC 4.2.1.68). Catalysed by L-fuconate dehydratase: 129952771.
- Aminoacetone <=> Methylglyoxal. Aminoacetone + H2O + Oxygen <=> Methylglyoxal + Ammonia + Hydrogen peroxide (R02529, EC 1.4.3.4). Catalysed by monoamine oxidase: shps.
- Tryparedoxin <=> Tryparedoxin disulfide. 2'-Deoxyribonucleoside diphosphate + Tryparedoxin disulfide + H2O <=> Ribonucleoside diphosphate + Tryparedoxin (R08363, EC 1.17.4.1). Catalysed by ribonucleoside-diphosphate reductase subunit M1: RnrL; ribonucleoside-diphosphate reductase subunit M2: RnrS.
- Protein lysine <=> Protein N6-methyl-L-lysine. Protein lysine + S-Adenosyl-L-methionine <=> Protein N6-methyl-L-lysine + S-Adenosyl-L-homocysteine (R03875, EC 2.1.1.354, 2.1.1.355, 2.1.1.356, 2.1.1.357, 2.1.1.360, 2.1.1.361, 2.1.1.367, 2.1.1.60). Catalysed by [histone H3]-lysine9 N-methyltransferase (ecotropic virus integration site 1 protein): 129951425; [histone H3]-lysine4 N-trimethyltransferase ASH1L: ash1 (129942913); [histone H3]-lysine9 N-trimethyltransferase SUV39H: Su(var)3-9 (129938390); [histone H3]-lysine9 N-trimethyltransferase EHMT: G9a (129944713); [histone H3]-lysine4 N-trimethyltransferase SETD1: Set1 (129953859); [histone H3]-lysine36 N-dimethyltransferase NSD2: NSD (129939439); [histone H3]-lysine4/36 N-trimethyltransferase SMYD: Smyd3 (129939404); [histone H3]-lysine79 N-trimethyltransferase: gpp (129941887); [histone H4]-lysine20 N-methyltransferase SETD8: Set8 (129954104); [histone H3]-lysine27 N-trimethyltransferase EZH2: E(z) (129941674); [histone H3]-lysine36 N-dimethyltransferase SETMAR: 129939592, 129945384; calmodulin-lysine N-methyltransferase: 129949075.

This pathway is Metabolic pathways - Eupeodes corollae.
KEGG pathway ecoe01100
